A KEGG organism pathway
Organism: Andreesenella acetica (Prokaryotes > Bacteria > Clostridia > Andreesenella)
Derived from the reference map by orthology, which does not show that the pathway is active here.

Reactions
2-Hydroxymuconate <=> gamma-Oxalocrotonate (R03966, EC 5.3.2.6). Catalysed by 4-oxalocrotonate tautomerase: CACET_c02820, CACET_c21200.
4-Hydroxy-2-oxopentanoate => Pyruvate + Acetaldehyde. Acetaldehyde + Pyruvate <=> 4-Hydroxy-2-oxopentanoate (R00750, EC 4.1.3.39). Catalysed by 4-hydroxy 2-oxovalerate aldolase: CACET_c06850.
2-Hydroxy-5-methyl-cis,cis-muconate <=> 2-Oxo-5-methyl-cis-muconate (R05389, EC 5.3.2.6). Catalysed by 4-oxalocrotonate tautomerase: CACET_c02820, CACET_c21200.
2-Carboxy-2,5-dihydro-5-oxofuran-2-acetate => 2-Oxo-2,3-dihydrofuran-5-acetate. 2-Carboxy-2,5-dihydro-5-oxofuran-2-acetate <=> 2-Oxo-2,3-dihydrofuran-5-acetate + CO2 (R03470, EC 4.1.1.44). Catalysed by 4-carboxymuconolactone decarboxylase: CACET_c11340.
1-Hydroxymethylnaphthalene => 1-Naphthaldehyde. 1-Hydroxymethylnaphthalene + NAD+ <=> 1-Naphthaldehyde + NADH + H+ (R06917, EC 1.1.1.1). Catalysed by alcohol dehydrogenase: adhB (CACET_c12170), CACET_c36920.
(2-Naphthyl)methanol => 2-Naphthaldehyde. (2-Naphthyl)methanol + NAD+ <=> 2-Naphthaldehyde + NADH + H+ (R06927, EC 1.1.1.1). Catalysed by alcohol dehydrogenase: adhB, CACET_c36920.

Name of this pathway: Degradation of aromatic compounds - Andreesenella acetica
KEGG pathway cace01220
Class: Pathway map
